Arginine and proline metabolism in Escherichia coli DEC10F
Subsystem of AGORA2 Escherichia coli DEC10F, a genome-scale metabolic model of Escherichia coli DEC10F, version 2.01. It holds 45 reactions and 72 genes.

1. 1-Pyrroline-4-hydroxy-2-carboxylate aminohydrolase (decyclizing), EC 3.5.4.22
   1-Pyrroline-4-hydroxy-2-carboxylate + H2O + H+ <-> 2,5-Dioxopentanoate + Ammonium  (cytosol)
   Genes: BD14_RS23045
   MetaNetX MNXR93752

2. 5-deoxyadenosine nuclosidase
   5-Deoxyadenosine + H2O -> 5-deoxyribose + Adenine  (cytosol)

3. Trans-aconitate methyltransferase, EC 2.1.1.144
   trans-Aconitate + S-Adenosyl-L-methionine -> E-3-carboxy-2-pentenedioate 6-methyl ester + S-Adenosyl-L-homocysteine  (cytosol)
   Genes: BD14_RS22335 or WP_001286552.1
   MetaNetX MNXR441

4. S-Adenosyl-L-methionine:[myelin-basic-protein]-arginine N-omega methyltransferase
   S-Adenosyl-L-methionine + [Myeline basic protein] L-arginine <-> S-Adenosyl-L-homocysteine + H+ + [Myeline basic protein] N(omega)-methyl-L-arginine  (cytosol)
   Genes: WP_000096053.1

5. acetylornithine transaminase, EC 2.6.1.11
   N(2)-acetyl-L-ornithine + 2-Oxoglutarate <-> 2-acetamido-5-oxopentanoate + L-glutamate  (cytosol)
   Genes: 868185.3.5418_7.peg
   MetaNetX MNXR30610

6. glutamate 5-kinase, EC 2.7.2.11
   ATP + L-glutamate -> ADP + L-Glutamate 5-phosphate  (cytosol)
   Genes: 868185.3.581.peg
   MetaNetX MNXR32778

7. Glutamate-5-semialdehyde dehydrogenase, reversible, EC 1.2.1.41
   L-Glutamate 5-phosphate + H+ + NADPH <-> L-Glutamate 5-semialdehyde + NADP+ + phosphate  (cytosol)
   Genes: 868185.3.582.peg
   MetaNetX MNXR2454

8. ornithine transacetylase, EC 2.3.1.35
   N(2)-acetyl-L-ornithine + L-glutamate <-> N-acetyl-L-glutamate(2-) + Ornithine  (cytosol)
   Genes: 868185.3.5417.peg
   MetaNetX MNXR32051

9. acetylglutamate kinase, EC 2.7.2.8
   N-acetyl-L-glutamate(2-) + ATP -> N-acetyl-L-gamma-glutamyl phosphate(3-) + ADP  (cytosol)
   MetaNetX MNXR382

10. L-Arginine:glycine amidinotransferase
   4-Aminobutanoate + L-arginine <-> 4-Guanidinobutanoate + Ornithine  (cytosol)
   Genes: BD14_RS02340 or BD14_RS20090 or BD14_RS25335 or BD14_RS10340

11. 4-Guanidinobutanoate amidinohydrolase
   4-Guanidinobutanoate + H2O <-> 4-Aminobutanoate + Urea  (cytosol)
   Genes: BD14_RS23390 or WP_001433869.1

12. urease, EC 3.5.1.5
   H2O + 2 H+ + Urea -> CO2 + 2 Ammonium  (cytosol)
   Genes: (BD14_RS19115 and BD14_RS19110 and BD14_RS19120) or ((WP_001142971.1 or BD14_RS19100) and (BD14_RS19095 or WP_001021388.1) and (WP_000966485.1 or BD14_RS19105) and unknown gene)
   MetaNetX MNXR84402

13. Adenosylmethionine Decarboxylase, EC 4.1.1.50
   S-Adenosyl-L-methionine + H+ -> S-Adenosylmethioninamine + CO2  (cytosol)
   Genes: BD14_RS24790
   Rhea 15984; KEGG R00178; MetaNetX MNXR95455

14. allophanate hydrolase, EC 3.5.1.54
   Allophanate + H2O + 3 H+ -> 2 CO2 + 2 Ammonium  (cytosol)
   Genes: BD14_RS20900 and BD14_RS20905
   MetaNetX MNXR81667

15. amidase, EC 3.5.1.4
   4-Guanidinobutanamide + H2O -> 4-Guanidinobutanoate + Ammonium  (cytosol)
   Genes: BD14_RS24180
   MetaNetX MNXR81677

16. amidase, EC 3.5.1.4
   H2O + 2-Phenylacetamide -> Ammonium + phenylacetate  (cytosol)
   Genes: BD14_RS24180
   MetaNetX MNXR81678

17. amidase, EC 3.5.1.4
   Acetamide + H2O -> Acetate + Ammonium  (cytosol)
   Genes: BD14_RS24180
   MetaNetX MNXR81680

18. amidase, EC 3.5.1.4
   Acrylamide + H2O -> acrylate + Ammonium  (cytosol)
   Genes: BD14_RS24180
   MetaNetX MNXR81681

19. arginine decarboxylase, EC 4.1.1.19
   L-arginine + H+ -> agmatinium(2+) + CO2  (cytosol)
   Genes: BD14_RS01525 or BD14_RS08030 or (WP_000978647.1 or WP_001295380.1)
   MetaNetX MNXR778

20. agmatinase, EC 3.5.3.11
   agmatinium(2+) + H2O -> Putrescine + Urea  (cytosol)
   Genes: BD14_RS08040 or WP_000105566.1
   MetaNetX MNXR558

21. Spermidine:putrescine 4-aminobutyltransferase
   Putrescine + Spermidine <-> trimethylenediaminium + Homospermidine  (cytosol)
   Genes: WP_001341952.1 or BD14_RS02380

22. Putrescine:putrescine 4-aminobutyltransferase (ammonia-forming)
   2 Putrescine <-> Homospermidine + Ammonium  (cytosol)
   Genes: BD14_RS02380 or WP_001341952.1

23. Putrescine Transaminase, EC 2.6.1.29
   2-Oxoglutarate + Putrescine -> 4-Aminobutanal + L-glutamate  (cytosol)
   Genes: BD14_RS06730 or WP_001297164.1
   MetaNetX MNXR32288

24. Arginine racemase
   L-arginine <-> D-arginine  (cytosol)
   Genes: BD14_RS10840 or BD14_RS03925

25. Arginine succinyltransferase, EC 2.3.1.109
   L-arginine + Succinyl-CoA -> CoA + H+ + N2-Succinyl-L-arginine  (cytosol)
   Genes: BD14_RS14895 or WP_000989405.1
   MetaNetX MNXR879

26. Succinylarginine dihydrolase, EC 2.6.1.69
   2 H2O + 2 H+ + N2-Succinyl-L-arginine -> CO2 + 2 Ammonium + N2-Succinyl-L-ornithine  (cytosol)
   Genes: WP_000995005.1 or BD14_RS14905
   MetaNetX MNXR84149

27. Succinylornithine transaminase, EC 2.6.1.81
   2-Oxoglutarate + N2-Succinyl-L-ornithine -> L-glutamate + N2-Succinyl-L-glutamate 5-semialdehyde  (cytosol)
   Genes: BD14_RS14890
   MetaNetX MNXR32423

28. Succinylglutamic semialdehyde dehydrogenase, EC 1.2.1.71
   H2O + NAD+ + N2-Succinyl-L-glutamate 5-semialdehyde -> 2 H+ + NADH + N2-Succinyl-L-glutamate  (cytosol)
   Genes: BD14_RS14900
   MetaNetX MNXR4831

29. Succinylglutamate desuccinylase, EC 3.5.1.96
   H2O + N2-Succinyl-L-glutamate -> L-glutamate + Succinate  (cytosol)
   Genes: (WP_000368506.1 or BD14_RS14910) or (BD14_RS14910 or WP_000368506.1)
   MetaNetX MNXR32394

30. Carbamate kinase
   ATP + CO2 + Ammonium -> ADP + Carbamoyl phosphate + 2 H+  (cytosol)
   Genes: WP_000661649.1 or BD14_RS21960 or WP_000855355.1 or BD14_RS23475

31. N-acetylornithine carbamoyltransferase, EC 2.1.3.9
   N(2)-acetyl-L-ornithine + Carbamoyl phosphate -> N-Acetyl-L-citrulline + phosphate  (cytosol)
   Genes: WP_000087299.1 or WP_000098590.1 or BD14_RS08080 or BD14_RS10335
   MetaNetX MNXR8742

32. Creatinine iminohydrolase
   creatinine + H2O + H+ <-> N-Methylhydantoin + Ammonium  (cytosol)
   Genes: WP_001176295.1 or BD14_RS17080

33. L-Erythro-4-Hydroxyglutamate:2-Oxoglutarate Aminotransferase, EC 2.6.1.1
   2-Oxoglutarate + erythro-4-hydroxy-L-glutamate(1-) -> 4-hydroxy-2-oxoglutarate(2-) + L-glutamate  (cytosol)
   Genes: WP_000462687.1 or BD14_RS19510
   MetaNetX MNXR33771

34. 2-dehydro-3-deoxy-phosphogluconate aldolase, EC 4.1.2.14
   4-hydroxy-2-oxoglutarate(2-) <-> glyoxylate + Pyruvate  (cytosol)
   Genes: (BD14_RS14175 and (BD14_RS08070 or BD14_RS14175)) or (BD14_RS14175 or BD14_RS08070)
   MetaNetX MNXR1487

35. gamma-glutamyl-gamma aminobutyric acid dehydrogenase, EC 1.2.1.-
   gamma-glutamyl-gamma-butyraldehyde + H2O + NADP+ <-> gamma-glutamyl-gamma aminobutyric acid + 2 H+ + NADPH  (cytosol)
   Genes: BD14_RS16960 or (BD14_RS04985 or WP_001289165.1 or WP_000799956.1)
   MetaNetX MNXR2598

36. Gamma-glutamyl-gamma aminobutyric acid dehydrogenase, NAD, EC 1.2.1.-
   gamma-glutamyl-gamma-butyraldehyde + H2O + NAD+ <-> gamma-glutamyl-gamma aminobutyric acid + 2 H+ + NADH  (cytosol)
   Genes: BD14_RS16960 or (WP_001289165.1 or BD14_RS04985 or WP_000799956.1)
   MetaNetX MNXR85589

37. methylthioadenosine nucleosidase, EC 3.2.2.16
   5-Methylthioadenosine + H2O -> 5-Methylthio-D-ribose + Adenine  (cytosol)
   Genes: BD14_RS24605 and BD14_RS24605
   MetaNetX MNXR3638

38. L-ProlineNADP+ 5-oxidoreductase, EC 1.5.1.2
   NADP+ + L-proline <-> 1-Pyrroline-5-carboxylate + 2 H+ + NADPH  (cytosol)
   Genes: WP_001295331.1 or BD14_RS23175
   MetaNetX MNXR7299

39. L-ProlineNAD+ 5-Oxidoreductase, EC 1.5.1.2, 1.5.99.8
   NAD+ + L-proline -> 1-Pyrroline-5-carboxylate + 2 H+ + NADH  (cytosol)
   Genes: BD14_RS23175 or WP_001295331.1
   Rhea 14108; KEGG R01248; MetaNetX MNXR102303

40. Proline Dehydrogenase, EC 1.5.-.-, 1.5.99.8
   FAD + L-proline -> 1-Pyrroline-5-carboxylate + FADH2 + H+  (cytosol)
   Genes: BD14_RS17760
   KEGG R10507; MetaNetX MNXR103187

41. Proline dehydrogenase (trans-4-Hydroxy-L-proline), EC 1.5.99.8
   trans-4-hydroxy-L-proline + FAD <-> L-1-Pyrroline-3-hydroxy-5-carboxylate + FADH2 + H+  (cytosol)
   Genes: BD14_RS17760
   MetaNetX MNXR85051

42. Glutathionylspermidine amidase, EC 3.5.1.78
   Glutathionylspermidine + H2O -> Reduced glutathione + Spermidine  (cytosol)
   Genes: BD14_RS07195
   MetaNetX MNXR2822

43. Glutathionylspermidine synthetase, EC 6.3.1.8
   ATP + Reduced glutathione + Spermidine -> ADP + Glutathionylspermidine + H+ + phosphate  (cytosol)
   Genes: BD14_RS07195
   MetaNetX MNXR2823

44. Spermidine acetyltransferase, EC 2.3.1.57
   Acetyl-CoA + Spermidine -> N(1)-acetylspermidinium(2+) + CoA + H+  (cytosol)
   Genes: WP_001138581.1 or BD14_RS15955
   MetaNetX MNXR104491

45. Spermidine acetyltransferase (N8), EC 2.3.1.57, 2.6.1.29
   Acetyl-CoA + Spermidine -> CoA + H+ + N(8)-acetylspermidinium(2+)  (cytosol)
   Genes: BD14_RS15955 or WP_001138581.1
   MetaNetX MNXR104492

Genes: BD14_RS23045, BD14_RS23390, WP_001433869.1, WP_000087299.1, WP_000098590.1, BD14_RS08080, BD14_RS10335, BD14_RS22335, WP_001286552.1, 868185.3.5418_7.peg, BD14_RS24790, BD14_RS08040, WP_000105566.1, BD14_RS20900, BD14_RS20905, BD14_RS24180, BD14_RS02340, BD14_RS20090, BD14_RS25335, BD14_RS10340, BD14_RS01525, BD14_RS08030, WP_000978647.1, WP_001295380.1, BD14_RS10840, BD14_RS03925, BD14_RS14895, WP_000989405.1, WP_000661649.1, BD14_RS21960, WP_000855355.1, BD14_RS23475, WP_001176295.1, BD14_RS17080, BD14_RS14175, BD14_RS08070, WP_000462687.1, BD14_RS19510, 868185.3.582.peg, BD14_RS16960, BD14_RS04985, WP_001289165.1, WP_000799956.1, 868185.3.581.peg, BD14_RS07195, WP_000096053.1, BD14_RS24605, 868185.3.5417.peg, WP_001295331.1, BD14_RS23175, BD14_RS17760, WP_001341952.1, BD14_RS02380, BD14_RS06730, WP_001297164.1, WP_000995005.1, BD14_RS14905, WP_000368506.1, BD14_RS14910, BD14_RS14900, BD14_RS14890, WP_001138581.1, BD14_RS15955, BD14_RS19115, BD14_RS19110, BD14_RS19120, WP_001142971.1, BD14_RS19100, BD14_RS19095, WP_001021388.1, WP_000966485.1, BD14_RS19105